AGORA2 Streptococcus agalactiae CCUG 44110: Glutathione metabolism
Organism: Streptococcus agalactiae CCUG 44110
5 reactions and 7 genes.

reaction | equation | compartment | EC | gene rule | PMID
AMPTASECG: Alanyl Aminopeptidase (Cys-Gly) | L-cysteinylglycine + H2O -> L-cysteine + Glycine | cytosol | 3.4.11.1, 3.4.11.2, 3.4.11.23, 3.4.13.-, 3.4.13.18 | (SAG0072_RS111835 or QOR44_RS04050) or SAG0072_RS114890 or SAG0072_RS117860 | -
GLUCYS: Gamma-Glutamylcysteine Synthetase | ATP + L-cysteine + L-glutamate -> ADP + gamma-L-Glutamyl-L-cysteine + H+ + phosphate | cytosol | 6.3.2.2 | SAG0072_RS118340 | -
GTHS: Glutathione Synthetase | ATP + gamma-L-Glutamyl-L-cysteine + Glycine -> ADP + Reduced glutathione + H+ + phosphate | cytosol | 6.3.2.3 | SAG0072_RS118340 | -
GTHRD: glutathione disulfide reductase | 2 Reduced glutathione + NADP+ <-> Oxidized glutathione + H+ + NADPH | cytosol | 1.8.1.7 | SAG0072_RS117025 | -
TPTHOR: trypanothione:hydroperoxide oxidoreductase | N1,N8-Bis(glutathionyl)spermidine + Hydroperoxide <-> H2O + ROH + Trypanothione disulfide | cytosol | - | ahpC | -